Membrane Lipid Metabolism in an organism or community that the file does not name
Subsystem of SRR9205540.asm1 (Gibbons-Lab/2021_microbiome_course_data), a genome-scale metabolic model of an organism or community that the file does not name. It holds 13 reactions and 9 genes.
The model file names no subsystems; reactions are grouped by the subsystem or pathway that their identifiers have in BiGG, VMH, KEGG or MetaCyc, so a group may be only a fragment of its pathway.

reaction | equation | compartment | EC | gene rule | PMID
ACACT3r: Acetyl-CoA C-acyltransferase (hexanoyl-CoA) (r) | Acetyl-CoA + Hexanoyl-CoA (n-C6:0CoA) <-> 3-Oxooctanoyl-CoA + Coenzyme A | cytosol | 2.3.1.9 | - | -
ACCOAC: Acetyl-CoA carboxylase | Acetyl-CoA + ATP + Bicarbonate -> ADP + H+ + Malonyl CoA + Phosphate | cytosol | 6.4.1.2 | k141_32_102 or k141_32_104 or k141_32_39 or (k141_32_102 and k141_44_326) | -
MCOATA: Malonyl-CoA-ACP transacylase | Acyl carrier protein + Malonyl CoA <-> Coenzyme A + Malonyl-[acyl-carrier protein] | cytosol | 2.3.1.-, 2.3.1.0, 2.3.1.39, 2.3.1.85, 2.3.1.86 | k141_68_2 or (k141_22_21 and k141_68_2) | -
ACOAD2f: Acyl-CoA dehydrogenase (hexanoyl-CoA) | Flavin adenine dinucleotide oxidized + Hexanoyl-CoA (n-C6:0CoA) <-> Flavin adenine dinucleotide reduced + Trans-Hex-2-enoyl-CoA | cytosol | 1.3.99.3 | k141_32_154 | -
ACOAD3f: Acyl-CoA dehydrogenase (octanoyl-CoA) | Flavin adenine dinucleotide oxidized + Octanoyl-CoA (n-C8:0CoA) <-> Flavin adenine dinucleotide reduced + Trans-Oct-2-enoyl-CoA | cytosol | 1.3.3.6, 1.3.8.7, 1.3.8.8, 1.3.99.-, 1.3.99.3 | k141_32_154 | -
ACOAD4f: Acyl-CoA dehydrogenase (decanoyl-CoA) | Decanoyl-CoA (n-C10:0CoA) + Flavin adenine dinucleotide oxidized <-> Trans-Dec-2-enoyl-CoA + Flavin adenine dinucleotide reduced | cytosol | 1.3.99.3 | k141_32_154 | -
ACOAD5f: Acyl-CoA dehydrogenase (dodecanoyl-CoA) | Dodecanoyl-CoA (n-C12:0CoA) + Flavin adenine dinucleotide oxidized <-> Trans-Dodec-2-enoyl-CoA + Flavin adenine dinucleotide reduced | cytosol | 1.3.3.6, 1.3.8.7, 1.3.8.8, 1.3.99.-, 1.3.99.3 | k141_32_154 | -
ACOAD6f: Acyl-CoA dehydrogenase (tetradecanoyl-CoA) | Flavin adenine dinucleotide oxidized + Tetradecanoyl-CoA (n-C14:0CoA) <-> Flavin adenine dinucleotide reduced + Trans-Tetradec-2-enoyl-CoA | cytosol | 1.3.3.6, 1.3.8.7, 1.3.8.8, 1.3.8.9, 1.3.99.-, 1.3.99.3 | k141_32_154 | -
CTECOAI6: 3-cis-2-trans-enoyl-CoA isomerase | Tetradecenoyl-CoA (n-C14:1CoA) <-> Trans-Tetradec-2-enoyl-CoA | cytosol | 5.3.3.8 | - | -
ACOAD7f: Acyl-CoA dehydrogenase (hexadecanoyl-CoA) | Flavin adenine dinucleotide oxidized + Palmitoyl-CoA (n-C16:0CoA) <-> Flavin adenine dinucleotide reduced + Trans-Hexadec-2-enoyl-CoA | cytosol | 1.3.3.6, 1.3.8.7, 1.3.8.8, 1.3.8.9, 1.3.99.-, 1.3.99.3 | k141_32_154 | -
ACOAD8f: Acyl-CoA dehydrogenase (octadecanoyl-CoA) | Flavin adenine dinucleotide oxidized + Stearoyl-CoA (n-C18:0CoA) <-> Flavin adenine dinucleotide reduced + Trans-Octadec-2-enoyl-CoA | cytosol | - | k141_32_154 | -
ACOAD1f: Acyl-CoA dehydrogenase (butanoyl-CoA) | Butanoyl-CoA + Flavin adenine dinucleotide oxidized -> Crotonoyl-CoA + Flavin adenine dinucleotide reduced | cytosol | 1.3.3.6, 1.3.8.1, 1.3.8.7, 1.3.99.-, 1.3.99.3 | k141_32_154 | -
ACOAD1fr: Acyl-CoA dehydrogenase (butanoyl-CoA) | Crotonoyl-CoA + Flavin adenine dinucleotide reduced -> Butanoyl-CoA + Flavin adenine dinucleotide oxidized | cytosol | - | k141_32_154 or k141_32_155 or k141_32_156 | -